AGORA2 Campylobacter coli LMG 23342: Biotin metabolism
Organism: Campylobacter coli LMG 23342
17 reactions and 7 genes.

- L-alanine + H+ + Pimeloyl-CoA <-> 8-Amino-7-oxononanoate + CO2 + CoA in the cytosol. 8-amino-7-oxononanoate synthase (EC 2.3.1.47), no gene assigned.
- 8-Amino-7-oxononanoate + S-Adenosyl-L-methionine <-> S-Adenosyl-4-methylthio-2-oxobutanoate + 7,8-Diaminononanoate in the cytosol. adenosylmethionine-8-amino-7-oxononanoate transaminase (EC 2.6.1.62), encoded by 887305.3.776.peg.
- ATP + CO2 + 7,8-Diaminononanoate -> ADP + Dethiobiotin + 3 H+ + phosphate in the cytosol. dethiobiotin synthase (EC 6.3.3.3), encoded by 887305.3.775.peg.
- S-Adenosyl-L-methionine + Dethiobiotin + Sulfur -> Biotin + 5-Deoxyadenosine + H+ + L-methionine in the cytosol. Biotin synthase (EC 2.8.1.6), encoded by 887305.3.954.peg.
- d-biotin d-sulfoxide + H+ + NADH -> Biotin + H2O + NAD+ in the cytosol. Biotin sulfoxide reductase (EC 1.-.-.-), encoded by CCO78_RS06020.
- d-biotin d-sulfoxide + H+ + NADPH -> Biotin + H2O + NADP+ in the cytosol. Biotin sulfoxide reductase (EC 1.-.-.-), encoded by CCO78_RS06020.
- Holocarboxylase (biotin covalent bound to Lys residue of apoC) + ATP + Bicarbonate -> ADP + Carboxybiotin-carboxyl-carrier protein + H+ + phosphate in the cytosol. biotin-carboxyl-carrier-protein:carbon-dioxide ligase (ADP-forming), encoded by unknown gene and CCO78_RS07620 and unknown gene and CCO78_RS07625.
- S-Adenosyl-L-methionine + Malonyl-CoA -> S-Adenosyl-L-homocysteine + Malonyl-CoA methyl ester in the cytosol. Malonyl-CoA methyltransferase BioC (EC 2.1.1.197), no gene assigned.
- H+ + Malonyl-[acyl-carrier protein] + Malonyl-CoA methyl ester -> 3-ketoglutaryl-ACP methyl ester + CO2 + CoA in the cytosol. Malonyl-CoA condensation catalyzed by FabH, no gene assigned.
- 3-ketoglutaryl-ACP methyl ester + H+ + NADPH -> 3-hydroxyglutaryl-ACP methyl ester + NADP+ in the cytosol. 3-ketoacyl-ACP-reductase (FabG), no gene assigned.
- 3-hydroxyglutaryl-ACP methyl ester -> Enoylglutaryl-ACP methyl ester + H2O in the cytosol. 3-hydroxyacyl-ACP-dehydratase (FabZ), no gene assigned.
- Enoylglutaryl-ACP methyl ester + H+ + NADPH -> Glutaryl-ACP methyl ester + NADP+ in the cytosol. Enoyl-ACP-reductase (FabI), no gene assigned.
- Glutaryl-ACP methyl ester + H+ + Malonyl-[acyl-carrier protein] -> 3-ketopimeloyl-ACP methyl ester + acyl carrier protein + CO2 in the cytosol. Glutaryl-ACP condensation catalyzed by FabB or FabF, no gene assigned.
- 3-ketopimeloyl-ACP methyl ester + H+ + NADPH -> 3-hydroxypimeloyl-ACP methyl ester + NADP+ in the cytosol. 3-ketoacyl-ACP-reductase (FabG), no gene assigned.
- 3-hydroxypimeloyl-ACP methyl ester -> Enoylpimeloyl-ACP methyl ester + H2O in the cytosol. 3-hydroxyacyl-ACP-dehydratase (FabZ), no gene assigned.
- Enoylpimeloyl-ACP methyl ester + H+ + NADPH -> NADP+ + Pimeloyl-ACP methyl ester in the cytosol. Enoyl-ACP-reductase (FabI), no gene assigned.
- H2O + Pimeloyl-ACP methyl ester -> H+ + methanol + Pimeloyl-ACP in the cytosol. Cleavage of ester from pimeloyl-ACP methyl ester (BioH) (EC 3.1.1.85), encoded by 887305.3.778_7.peg.